A KEGG organism pathway
Organism: Sceloporus undulatus (fence lizard) (Eukaryotes > Animals > Reptiles > Squamata) (part 9 of 14)
Projected from a reference pathway through KEGG orthologs, so not all of it need apply to this organism.

## Further reactions
* Tetrahydrofolate <=> Folinic acid. Folinic acid + L-Glutamate <=> Tetrahydrofolate + N-Formyl-L-glutamate (R03189, EC 2.1.2.5). Catalysed by glutamate formiminotransferase / formiminotetrahydrofolate cyclodeaminase: FTCD.
* Folinic acid <=> 5,10-Methenyltetrahydrofolate. ATP + Folinic acid + H+ <=> ADP + Orthophosphate + 5,10-Methenyltetrahydrofolate (R02301, EC 6.3.3.2). Catalysed by 5-formyltetrahydrofolate cyclo-ligase: MTHFS (121935157).
* 5,10-Methenyltetrahydrofolate <=> 5-Formiminotetrahydrofolate. 5-Formiminotetrahydrofolate + H+ <=> 5,10-Methenyltetrahydrofolate + Ammonia (R02302, EC 4.3.1.4). Catalysed by glutamate formiminotransferase / formiminotetrahydrofolate cyclodeaminase: FTCD.
* Tetrahydrofolate <=> 10-Formyltetrahydrofolate. L-Methionyl-tRNA + 10-Formyltetrahydrofolate <=> Tetrahydrofolate + N-Formylmethionyl-tRNA (R03940, EC 2.1.2.9). Catalysed by methionyl-tRNA formyltransferase: MTFMT (121934339).
* Folate <=> Tetrahydrofolate. Tetrahydrofolate + 2 NADP+ <=> Folate + 2 NADPH + 2 H+ (R00940, EC 1.5.1.3). Catalysed by dihydrofolate reductase: DHFR.
* Dihydrofolate <=> Folate. Dihydrofolate + NADP+ <=> Folate + NADPH + H+ (R02236, EC 1.5.1.3). Catalysed by dihydrofolate reductase: DHFR.
* L-Methionine <=> 4-Methylthio-2-oxobutanoic acid. L-Methionine + H2O + Oxygen <=> 4-Methylthio-2-oxobutanoic acid + Ammonia + Hydrogen peroxide (R00648, EC 1.4.3.2). Catalysed by L-amino-acid oxidase: 121918314, 121920299, 121920300, 121920301, 121920302, 121920303.
* Thiosulfate <=> Sulfite. Thiosulfate + Cyanide ion <=> Sulfite + Thiocyanate (R01931, EC 2.8.1.1). Catalysed by thiosulfate/3-mercaptopyruvate sulfurtransferase: MPST, TST.
* ADP <=> AMP. ADP + H2O <=> AMP + Orthophosphate (R00122, EC 3.6.1.5). Catalysed by apyrase: ENTPD1, ENTPD3, ENTPD8.
* AMP <=> Adenosine. ATP + Adenosine <=> ADP + AMP (R00185, EC 2.7.1.20). Catalysed by adenosine kinase: ADK (121925872).
* Adenosine <=> Adenine. Adenosine + Orthophosphate <=> Adenine + alpha-D-Ribose 1-phosphate (R01561, EC 2.4.2.1). Catalysed by purine-nucleoside/S-methyl-5'-thioadenosine phosphorylase / adenosine deaminase: LACC1.
* AMP <=> Adenine. AMP + Diphosphate <=> Adenine + 5-Phospho-alpha-D-ribose 1-diphosphate (R00190, EC 2.4.2.7). Catalysed by adenine phosphoribosyltransferase: APRT (121914960), 121928330.
* P1,P4-Bis(5'-adenosyl)tetraphosphate <=> ATP. P1,P4-Bis(5'-adenosyl)tetraphosphate + H2O <=> ATP + AMP (R00184, EC 3.6.1.17). Catalysed by bis(5'-nucleosidyl)-tetraphosphatase: NUDT2 (121924178).
* ATP <=> AMP. ATP + H2O <=> AMP + Diphosphate (R00087, EC 3.6.1.9). Catalysed by ectonucleotide pyrophosphatase/phosphodiesterase family member 1/3: ENPP1, ENPP3.
* ATP <=> 3',5'-Cyclic AMP. ATP <=> 3',5'-Cyclic AMP + Diphosphate (R00089, EC 4.6.1.1). Catalysed by adenylate cyclase 1: 121933610; adenylate cyclase 2: ADCY2; adenylate cyclase 3: ADCY3; adenylate cyclase 4: ADCY4; adenylate cyclase 5: ADCY5; adenylate cyclase 6: ADCY6; adenylate cyclase 7: ADCY7; adenylate cyclase 8: ADCY8; adenylate cyclase 9: ADCY9; adenylate cyclase 10: ADCY10.
* 3',5'-Cyclic AMP <=> AMP. 3',5'-Cyclic AMP + H2O <=> AMP (R00191, EC 3.1.4.17, 3.1.4.53). Catalysed by cAMP-specific phosphodiesterase 4: 121916644, PDE4A (121921242), PDE4D (121923824), PDE4B (121927905); cGMP-inhibited 3',5'-cyclic phosphodiesterase B: PDE3B; dual 3',5'-cyclic-AMP and -GMP phosphodiesterase 11: PDE11A; calcium/calmodulin-dependent 3',5'-cyclic nucleotide phosphodiesterase: PDE1A, PDE1B, PDE1C; cGMP-dependent 3',5'-cyclic phosphodiesterase: PDE2A; high affinity cAMP-specific 3',5'-cyclic phosphodiesterase 7: PDE7B (121919314), PDE7A (121929304); high affinity cAMP-specific and IBMX-insensitive 3',5'-cyclic phosphodiesterase 8: PDE8B (121921508), PDE8A (121934178); cAMP and cAMP-inhibited cGMP 3',5'-cyclic phosphodiesterase 10: PDE10A; cGMP-inhibited 3',5'-cyclic phosphodiesterase A: PDE3A.
* dATP <=> dADP. dATP + Pyruvate <=> dADP + Phosphoenolpyruvate (R01138, EC 2.7.1.40). Catalysed by pyruvate kinase: PKM.
* dADP <=> dAMP. ATP + dAMP <=> ADP + dADP (R01547, EC 2.7.4.3). Catalysed by adenylate kinase: AK7, 121930331, AK1, AK8; adenylate kinase: AK6; adenylate/nucleoside-diphosphate kinase: AK9.
* dAMP <=> Deoxyadenosine. dAMP + H2O <=> Deoxyadenosine + Orthophosphate (R02088, EC 3.1.3.5, 3.1.3.89). Catalysed by 5'-nucleotidase: NT5M, NT5C1A, 121919950, NT5C, NT5C2, NT5DC4, 121936994; 5'-deoxynucleotidase: HDDC2; 5'-nucleotidase: 121917351, 121917454.
* Deoxyadenosine <=> Deoxyinosine. Deoxyadenosine + H2O <=> Deoxyinosine + Ammonia (R02556, EC 3.5.4.4). Catalysed by adenosine deaminase: ADA; adenosine deaminase CECR1: ADA2.
* dAMP <=> Deoxyadenosine. ATP + Deoxyadenosine <=> ADP + dAMP (R02089, EC 2.7.1.76). Catalysed by deoxycitidine/deoxyadenosine/deoxyguanosine kinase: 121920929, DCK.
* Sulfite <=> Sulfate. Sulfite + Oxygen + H2O <=> Sulfate + Hydrogen peroxide (R00533, EC 1.8.3.1). Catalysed by sulfite oxidase: SUOX (121923421).
* Hydrogen sulfide <=> S-Sulfanylglutathione. Hydrogen sulfide + Glutathione + Quinone <=> S-Sulfanylglutathione + Hydroquinone (R11929, EC 1.8.5.8). Catalysed by eukaryotic sulfide quinone oxidoreductase: SQOR (121933579).
* S-Sulfanylglutathione <=> Sulfite. S-Sulfanylglutathione + Oxygen + H2O <=> Glutathione + Sulfite (R08678, EC 1.13.11.18). Catalysed by sulfur dioxygenase: ETHE1 (121915346).
* Cob(I)yrinate a,c diamide <=> Adenosyl cobyrinate a,c diamide. Cob(I)yrinate a,c diamide + ATP <=> Adenosyl cobyrinate a,c diamide + Triphosphate (R05220, EC 2.5.1.17). Catalysed by cob(I)alamin adenosyltransferase: MMAB.
* 1-(5'-Phosphoribosyl)-5-amino-4-imidazolecarboxamide <=> 5-Amino-4-imidazolecarboxyamide. 1-(5'-Phosphoribosyl)-5-amino-4-imidazolecarboxamide + Diphosphate <=> 5-Amino-4-imidazolecarboxyamide + 5-Phospho-alpha-D-ribose 1-diphosphate (R04378, EC 2.4.2.7). Catalysed by adenine phosphoribosyltransferase: APRT, 121928330.
* IMP <=> Hypoxanthine. IMP + Diphosphate <=> Hypoxanthine + 5-Phospho-alpha-D-ribose 1-diphosphate (R01132, EC 2.4.2.8). Catalysed by hypoxanthine phosphoribosyltransferase: 121914840, HPRT1.
* IMP <=> GMP. IMP + Ammonia + NADP+ <=> GMP + NADPH + H+ (R01134, EC 1.7.1.7). Catalysed by GMP reductase: GMPR (121929591), GMPR2 (121934608).
* Dimethylallyl diphosphate <=> tRNA containing 6-isopentenyladenosine. Dimethylallyl diphosphate + tRNA adenine <=> Diphosphate + tRNA containing 6-isopentenyladenosine (R01122, EC 2.5.1.75). Catalysed by tRNA dimethylallyltransferase: TRIT1 (121916041).
* 3-Methyl-2-oxobutanoic acid <=> [Dihydrolipoyllysine-residue (2-methylpropanoyl)transferase] S-(2-methylpropanoyl)dihydrolipoyllysine. 3-Methyl-2-oxobutanoic acid + Enzyme N6-(lipoyl)lysine <=> [Dihydrolipoyllysine-residue (2-methylpropanoyl)transferase] S-(2-methylpropanoyl)dihydrolipoyllysine + CO2 (R01701, EC 1.2.4.4). Catalysed by 2-oxoisovalerate dehydrogenase E1 component subunit alpha: 121917540, 121917591; 2-oxoisovalerate dehydrogenase E1 component subunit beta: 121917391, 121917489.
* 2-Oxobutanoate <=> 2-(alpha-Hydroxypropyl)thiamine diphosphate. 2-Oxobutanoate + Thiamin diphosphate <=> 2-(alpha-Hydroxypropyl)thiamine diphosphate + CO2 (R10996, EC 1.2.4.4). Catalysed by 2-oxoisovalerate dehydrogenase E1 component subunit alpha: 121917540, 121917591; 2-oxoisovalerate dehydrogenase E1 component subunit beta: 121917391, 121917489.
* 2-(alpha-Hydroxypropyl)thiamine diphosphate <=> Enzyme N6-(S-propyldihydrolipoyl)lysine. 2-(alpha-Hydroxypropyl)thiamine diphosphate + Enzyme N6-(lipoyl)lysine <=> Enzyme N6-(S-propyldihydrolipoyl)lysine + Thiamin diphosphate (R10997, EC 1.2.4.4). Catalysed by 2-oxoisovalerate dehydrogenase E1 component subunit alpha: 121917540, 121917591; 2-oxoisovalerate dehydrogenase E1 component subunit beta: 121917391, 121917489.
* (S)-3-Methyl-2-oxopentanoic acid <=> [Dihydrolipoyllysine-residue (2-methylpropanoyl)transferase] S-(2-methylbutanoyl)dihydrolipoyllysine. (S)-3-Methyl-2-oxopentanoic acid + Enzyme N6-(lipoyl)lysine <=> [Dihydrolipoyllysine-residue (2-methylpropanoyl)transferase] S-(2-methylbutanoyl)dihydrolipoyllysine + CO2 (R04225, EC 1.2.4.4). Catalysed by 2-oxoisovalerate dehydrogenase E1 component subunit alpha: 121917540, 121917591; 2-oxoisovalerate dehydrogenase E1 component subunit beta: 121917391, 121917489.
* (S)-2-Methylbutanoyl-CoA <=> [Dihydrolipoyllysine-residue (2-methylpropanoyl)transferase] S-(2-methylbutanoyl)dihydrolipoyllysine. (S)-2-Methylbutanoyl-CoA + Enzyme N6-(dihydrolipoyl)lysine <=> CoA + [Dihydrolipoyllysine-residue (2-methylpropanoyl)transferase] S-(2-methylbutanoyl)dihydrolipoyllysine (R03174, EC 2.3.1.168). Catalysed by 2-oxoisovalerate dehydrogenase E2 component (dihydrolipoyl transacylase): DBT.
* D-Fructose <=> D-Fructose 6-phosphate. ATP + D-Fructose <=> ADP + D-Fructose 6-phosphate (R00760, EC 2.7.1.1). Catalysed by hexokinase: HK3, 121925397, HKDC1, HK2.
* D-Fructose <=> D-Fructose 1-phosphate. ATP + D-Fructose <=> ADP + D-Fructose 1-phosphate (R00866, EC 2.7.1.3). Catalysed by ketohexokinase: KHK (121919532).
* D-Fructose 1-phosphate <=> Glycerone phosphate. D-Fructose 1-phosphate <=> Glycerone phosphate + D-Glyceraldehyde (R02568, EC 4.1.2.13). Catalysed by fructose-bisphosphate aldolase, class I: ALDOC, ALDOB, ALDOA.
* alpha-D-Glucose <=> beta-D-Glucose (R01602, EC 5.1.3.3). Catalysed by aldose 1-epimerase: GALM.
* beta-D-Glucose <=> beta-D-Glucose 6-phosphate. ATP + beta-D-Glucose <=> ADP + beta-D-Glucose 6-phosphate (R01600, EC 2.7.1.1, 2.7.1.2). Catalysed by hexokinase: HK3, 121925397, HKDC1, HK2; glucokinase: GCK.
* beta-D-Glucose <=> beta-D-Glucose 6-phosphate. beta-D-Glucose + ADP <=> beta-D-Glucose 6-phosphate + AMP (R09086, EC 2.7.1.147). Catalysed by ADP-dependent glucokinase: ADPGK.
* alpha-D-Glucose <=> Dextrin. Dextrin + H2O <=> D-Glucose + Dextrin (R01791, EC 3.2.1.3). Catalysed by maltase-glucoamylase: SI (121927072).
* alpha-D-Glucose 6-phosphate <=> alpha-D-Glucose. alpha-D-Glucose 6-phosphate + H2O <=> alpha-D-Glucose + Orthophosphate (R01788, EC 3.1.3.9). Catalysed by glucose-6-phosphatase: G6PC2 (121921722), G6PC3 (121932522), 121933438, 121935131.
* (Man)1 (Ser/Thr)1 <=> (GlcNAc)1 (Man)1 (Ser/Thr)1. UDP-N-acetyl-D-glucosamine + G13027 <=> UDP + G13026 (R07619, EC 2.4.1.-). Catalysed by beta-1,2-N-acetylglucosaminyltransferase: POMGNT1 (121929466).
* (GlcNAc)1 (Man)1 (Ser/Thr)1 <=> (GlcNAc)2 (Man)1 (Ser/Thr)1. UDP-N-acetyl-D-glucosamine + G13026 <=> UDP + G13028 (R07621, EC 2.4.1.-). Catalysed by mannosyl alpha-1,6-glycoprotein beta-1,6-N-acetyl-glucosaminyltransferase, isozyme B: MGAT5B.
* CTP <=> CMP. CTP + H2O <=> CMP + Diphosphate (R00515, EC 3.6.1.9, 3.6.1.-). Catalysed by ectonucleotide pyrophosphatase/phosphodiesterase family member 1/3: ENPP1, ENPP3; putative bifunctional nucleoside triphosphate pyrophosphatase / methyltransferase: ASMTL (121926421).
* CMP <=> Cytidine. CMP + H2O <=> Cytidine + Orthophosphate (R00511, EC 3.1.3.5, 3.1.3.91). Catalysed by 5'-nucleotidase: NT5M, NT5C1A, 121919950, NT5C, NT5C2, NT5DC4, 121936994; 5'-nucleotidase: 121917351, 121917454; 7-methylguanosine nucleotidase: NT5C3A (121934150), NT5C3B (121934348).
* Cytidine <=> Uridine. Cytidine + H2O <=> Uridine + Ammonia (R01878, EC 3.5.4.5). Catalysed by cytidine deaminase: CDA (121936897).
* Malonate <=> Malonyl-CoA. ATP + Malonate + CoA <=> AMP + Diphosphate + Malonyl-CoA (R12300, EC 6.2.1.76, 6.2.1.-). Catalysed by malonyl-CoA/methylmalonyl-CoA synthetase: ACSF3.
* Uracil <=> Pseudouridine 5'-phosphate. Uracil + D-Ribose 5-phosphate <=> Pseudouridine 5'-phosphate + H2O (R01055, EC 4.2.1.70). Catalysed by pseudouridylate synthase / pseudouridine kinase: 121930550.
* CMP <=> Cytidine. ATP + Cytidine <=> ADP + CMP (R00513, EC 2.7.1.48). Catalysed by uridine kinase: 121919936, UCKL1 (121928125), UCK2 (121929231), UCK1 (121937042).
* CMP <=> Cytidine. UTP + Cytidine <=> UDP + CMP (R00516). Catalysed by uridine kinase: 121919936, UCKL1, UCK2, UCK1.
* CMP <=> Cytidine. GTP + Cytidine <=> GDP + CMP (R00517, EC 2.7.1.48). Catalysed by uridine kinase: 121919936, UCKL1, UCK2, UCK1.
* CMP <=> Cytidine. dATP + Cytidine <=> dADP + CMP (R01548). Catalysed by uridine kinase: 121919936, UCKL1, UCK2, UCK1.
* CMP <=> Cytidine. dGTP + Cytidine <=> dGDP + CMP (R02091). Catalysed by uridine kinase: 121919936, UCKL1, UCK2, UCK1.
* CMP <=> Cytidine. dCTP + Cytidine <=> dCDP + CMP (R02371). Catalysed by uridine kinase: 121919936, UCKL1, UCK2, UCK1.
* CMP <=> Cytidine. dUTP + Cytidine <=> dUDP + CMP (R02372). Catalysed by uridine kinase: 121919936, UCKL1, UCK2, UCK1.
* CTP <=> CDP. CTP + H2O <=> CDP + Orthophosphate (R00569, EC 3.6.1.5). Catalysed by apyrase: ENTPD1, ENTPD3, ENTPD8.
* CDP <=> CMP. ATP + CMP <=> ADP + CDP (R00512, EC 2.7.4.14). Catalysed by UMP-CMP kinase: CMPK1.
* CDP <=> CMP. CDP + H2O <=> CMP + Orthophosphate (R00514, EC 3.6.1.5). Catalysed by apyrase: ENTPD1, ENTPD3, ENTPD8.
* dCTP <=> dCMP. dCTP + H2O <=> dCMP + Diphosphate (R01668, EC 3.6.1.12). Catalysed by dCTP diphosphatase: DCTPP1 (121932764).
* UTP <=> UDP. UTP + H2O <=> UDP + Orthophosphate (R00159, EC 3.6.1.5). Catalysed by apyrase: ENTPD1, ENTPD3, ENTPD8.
* dUDP <=> dUMP. ATP + dUMP <=> ADP + dUDP (R02098, EC 2.7.4.9). Catalysed by dTMP kinase: DTYMK.
* dUMP <=> dCMP. dCMP + H2O <=> dUMP + Ammonia (R01663, EC 3.5.4.12). Catalysed by dCMP deaminase: DCTD (121932270).
* L-Lysine + Biotin <=> Biocytin. Biocytin + H2O <=> Biotin + L-Lysine (R01077, EC 3.5.1.12). Catalysed by biotinidase: BTD (121934088).
* D-Proline <=> 1-Pyrroline-2-carboxylate. D-Proline + Oxygen <=> 1-Pyrroline-2-carboxylate + Hydrogen peroxide (R02894, EC 1.4.3.3). Catalysed by D-amino-acid oxidase: DAO.
* Cadaverine <=> 5-Aminopentanal. Cadaverine + H2O + Oxygen <=> 5-Aminopentanal + Ammonia + Hydrogen peroxide (R06740, EC 1.4.3.21). Catalysed by primary-amine oxidase: 121924846, 121934530, 121935130.
* (S)-2,3,4,5-Tetrahydropyridine-2-carboxylate <=> L-Pipecolate. L-Pipecolate + Oxygen <=> (S)-2,3,4,5-Tetrahydropyridine-2-carboxylate + Hydrogen peroxide (R02204, EC 1.5.3.7). Catalysed by sarcosine oxidase / L-pipecolate oxidase: PIPOX.
* D-Serine <=> Pyruvate. D-Serine <=> Pyruvate + Ammonia (R00221, EC 4.3.1.18). Catalysed by D-serine ammonia-lyase: 121935197.
* L-Serine <=> Dehydroalanine. L-Serine <=> Dehydroalanine + H2O (R00590, EC 4.3.1.17). Catalysed by L-serine/L-threonine ammonia-lyase: 121916451, SDS.
* L-Serine <=> L-Cysteine. L-Serine + Hydrogen sulfide <=> L-Cysteine + H2O (R00891, EC 4.2.1.22). Catalysed by cystathionine beta-synthase: 121925395, 121926053.
* L-Serine <=> 5,10-Methylenetetrahydromethanopterin. L-Serine + 5,6,7,8-Tetrahydromethanopterin <=> 5,10-Methylenetetrahydromethanopterin + Glycine + H2O (R09099, EC 2.1.2.1). Catalysed by glycine hydroxymethyltransferase: SHMT1, SHMT2.
* Chitin <=> N-Acetyl-D-glucosamine. Chitin + H2O <=> N-Acetyl-D-glucosamine + Chitin (R01206, EC 3.2.1.14). Catalysed by chitinase: 121928583, 121928692, 121928693, 121928694, 121928714, 121929562, 121929563.
* N-Acetyl-D-glucosamine <=> N-Acetyl-D-mannosamine (R01207, EC 5.1.3.8). Catalysed by N-acylglucosamine 2-epimerase: RENBP (121924307).
* Chitin <=> Chitobiose. Chitin + H2O <=> Chitobiose + Chitin (R02334, EC 3.2.1.14). Catalysed by chitinase: 121928583, 121928692, 121928693, 121928694, 121928714, 121929562, 121929563.
* Chitobiose <=> N-Acetyl-D-glucosamine. Chitobiose + H2O <=> 2 N-Acetyl-D-glucosamine (R00022, EC 3.2.1.52). Catalysed by hexosaminidase: HEXB, HEXA.
* Uroporphyrinogen I <=> Coproporphyrinogen I. Uroporphyrinogen I <=> Coproporphyrinogen I + 4 CO2 (R04972, EC 4.1.1.37). Catalysed by uroporphyrinogen decarboxylase: UROD.
* Heme <=> Biliverdin. Heme + 3 [Reduced NADPH---hemoprotein reductase] + 3 Oxygen <=> Biliverdin + CO + Fe2+ + 3 [Oxidized NADPH---hemoprotein reductase] + 3 H2O (R00311, EC 1.14.14.18). Catalysed by heme oxygenase 1: HMOX1 (121931599); heme oxygenase 2: HMOX2 (121914568).
* Heme <=> Cytochrome c. Cytochrome c <=> Apocytochrome c + Heme (R02480, EC 4.4.1.17). Catalysed by cytochrome c heme-lyase: 121929639.
* Heme <=> Heme O. Heme + H2O + trans,trans-Farnesyl diphosphate <=> Heme O + Diphosphate (R07411, EC 2.5.1.141). Catalysed by heme o synthase: 121922312.
* Heme O <=> Heme A. Heme O + H2O + 2 Acceptor <=> Heme A + 2 Reduced acceptor (R07412, EC 1.17.99.9). Catalysed by heme a synthase: COX15 (121926447).
* L-Proline <=> Hydroxyproline. L-Proline + 2-Oxoglutarate + Oxygen <=> Hydroxyproline + Succinate + CO2 (R01252, EC 1.14.11.2). Catalysed by prolyl 4-hydroxylase: P4HA2 (121921614), P4HA3 (121924872), P4HA1 (121925421).
* Hydroxyproline <=> L-1-Pyrroline-3-hydroxy-5-carboxylate. Hydroxyproline + NAD+ <=> L-1-Pyrroline-3-hydroxy-5-carboxylate + NADH + H+ (R03291, EC 1.5.1.2). Catalysed by pyrroline-5-carboxylate reductase: PYCR1, PYCR3.
* Hydroxyproline <=> L-1-Pyrroline-3-hydroxy-5-carboxylate. Hydroxyproline + NADP+ <=> L-1-Pyrroline-3-hydroxy-5-carboxylate + NADPH + H+ (R03293, EC 1.5.1.2). Catalysed by pyrroline-5-carboxylate reductase: PYCR1, PYCR3.
* Hydroxyproline <=> L-1-Pyrroline-3-hydroxy-5-carboxylate. Hydroxyproline + Quinone <=> L-1-Pyrroline-3-hydroxy-5-carboxylate + Hydroquinone (R03295, EC 1.5.5.3). Catalysed by hydroxyproline dehydrogenase: PRODH2 (121932668).
* alpha-D-Ribose 1-phosphate <=> D-Ribose 5-phosphate (R01057, EC 5.4.2.2, 5.4.2.7). Catalysed by phosphoglucomutase: PGM1; phosphoglucomutase / phosphopentomutase: PGM2.
* UMP <=> UTP. UTP + H2O <=> UMP + Diphosphate (R00662, EC 3.6.1.9, 3.6.1.-). Catalysed by ectonucleotide pyrophosphatase/phosphodiesterase family member 1/3: ENPP1, ENPP3; putative bifunctional nucleoside triphosphate pyrophosphatase / methyltransferase: ASMTL.
* UMP <=> Uridine. UMP + H2O <=> Uridine + Orthophosphate (R00963, EC 3.1.3.5). Catalysed by 5'-nucleotidase: NT5M, NT5C1A, 121919950, NT5C, NT5C2, NT5DC4, 121936994; 5'-nucleotidase: 121917351, 121917454.
* UMP <=> Uridine. UTP + Uridine <=> UDP + UMP (R00967). Catalysed by uridine kinase: 121919936, UCKL1, UCK2, UCK1.
* UMP <=> Uridine. GTP + Uridine <=> GDP + UMP (R00968, EC 2.7.1.48). Catalysed by uridine kinase: 121919936, UCKL1, UCK2, UCK1.
* UMP <=> Uridine. ITP + Uridine <=> IDP + UMP (R00970). Catalysed by uridine kinase: 121919936, UCKL1, UCK2, UCK1.
* UMP <=> Uridine. dGTP + Uridine <=> dGDP + UMP (R01880). Catalysed by uridine kinase: 121919936, UCKL1, UCK2, UCK1.
* UMP <=> Uridine. dTTP + Uridine <=> dTDP + UMP (R02097). Catalysed by uridine kinase: 121919936, UCKL1, UCK2, UCK1.
* UMP <=> Uridine. dCTP + Uridine <=> dCDP + UMP (R02327). Catalysed by uridine kinase: 121919936, UCKL1, UCK2, UCK1.
* UMP <=> Uridine. dUTP + Uridine <=> dUDP + UMP (R02332). Catalysed by uridine kinase: 121919936, UCKL1, UCK2, UCK1.
* Riboflavin <=> FMN. FMN + H2O <=> Riboflavin + Orthophosphate (R00548, EC 3.1.3.2). Catalysed by tartrate-resistant acid phosphatase type 5: ACP5 (121924398); low molecular weight phosphotyrosine protein phosphatase: ACP1; lysosomal acid phosphatase: ACP2 (121937054).
* FAD <=> FMN. FAD + H2O <=> AMP + FMN (R00160, EC 3.6.1.9). Catalysed by ectonucleotide pyrophosphatase/phosphodiesterase family member 1/3: ENPP1, ENPP3.
* Thiamin diphosphate <=> Thiamin monophosphate. Thiamin diphosphate + H2O <=> Thiamin monophosphate + Orthophosphate (R00615, EC 3.6.1.15). Catalysed by nucleoside-triphosphatase: NTPCR.
* Thiamin diphosphate <=> Thiamin triphosphate. Thiamin triphosphate + H2O <=> Thiamin diphosphate + Orthophosphate (R00618, EC 3.6.1.28). Catalysed by thiamine-triphosphatase: THTPA (121935168).
* Thiamin diphosphate <=> Thiamin triphosphate. Thiamin diphosphate + ADP <=> Thiamin triphosphate + AMP (R11319, EC 2.7.4.3). Catalysed by adenylate kinase: AK7, 121930331, AK1, AK8.
* 1-Phosphatidyl-D-myo-inositol <=> Inositol 1-phosphate. 1-Phosphatidyl-D-myo-inositol + H2O <=> Inositol 1-phosphate + 1,2-Diacyl-sn-glycerol (R03332, EC 3.1.4.11). Catalysed by phosphatidylinositol phospholipase C, gamma-1: PLCG1, 121929490; phosphatidylinositol phospholipase C, delta: PLCD4, PLCD1, PLCD3; phosphatidylinositol phospholipase C, beta: PLCB3, PLCB4, PLCB1, PLCB2; phosphatidylinositol phospholipase C, gamma-2: PLCG2; phosphatidylinositol phospholipase C, epsilon: PLCE1; phosphatidylinositol phospholipase C, zeta: 121931569, PLCZ1; phosphatidylinositol phospholipase C, eta: PLCH1, PLCH2.
* Inositol 1-phosphate <=> myo-Inositol. Inositol 1-phosphate + H2O <=> myo-Inositol + Orthophosphate (R01185, EC 3.1.3.25). Catalysed by myo-inositol-1(or 4)-monophosphatase: IMPA2, IMPA1.
* myo-Inositol + CDP-diacylglycerol <=> 1-Phosphatidyl-D-myo-inositol. CDP-diacylglycerol + myo-Inositol <=> CMP + 1-Phosphatidyl-D-myo-inositol (R01802, EC 2.7.8.11). Catalysed by CDP-diacylglycerol--inositol 3-phosphatidyltransferase: CDIPT (121932768).
* 1-Phosphatidyl-D-myo-inositol <=> 1-Phosphatidyl-1D-myo-inositol 3-phosphate. ATP + 1-Phosphatidyl-D-myo-inositol <=> ADP + 1-Phosphatidyl-1D-myo-inositol 3-phosphate (R03362, EC 2.7.1.137, 2.7.1.154). Catalysed by phosphatidylinositol 3-kinase: PIK3C3 (121922946); phosphatidylinositol-4-phosphate 3-kinase: 121927575, PIK3C2B (121929224).
* 1-Phosphatidyl-D-myo-inositol <=> 1-Phosphatidyl-1D-myo-inositol 3-phosphate. 1-Phosphatidyl-1D-myo-inositol 3-phosphate + H2O <=> 1-Phosphatidyl-D-myo-inositol + Orthophosphate (R03363, EC 3.1.3.64, 3.1.3.67). Catalysed by myotubularin: MTM1 (121936795); phosphatidylinositol-3,4,5-trisphosphate 3-phosphatase and dual-specificity protein phosphatase PTEN: PTEN (121925166).
* 1-Phosphatidyl-D-myo-inositol <=> 1-Phosphatidyl-1D-myo-inositol 4-phosphate. 1-Phosphatidyl-1D-myo-inositol 4-phosphate + H2O <=> 1-Phosphatidyl-D-myo-inositol + Orthophosphate (R11680, EC 3.1.3.-). Catalysed by phosphatidylinositol 4-phosphatase: SACM1L (121934224); phosphatidylinositol 4-phosphatase: INPP5F (121926075).
* 1-Phosphatidyl-1D-myo-inositol 4-phosphate <=> 1-Phosphatidyl-D-myo-inositol 4,5-bisphosphate. 1-Phosphatidyl-D-myo-inositol 4,5-bisphosphate + H2O <=> 1-Phosphatidyl-1D-myo-inositol 4-phosphate + Orthophosphate (R04404, EC 3.1.3.36). Catalysed by inositol polyphosphate 5-phosphatase INPP5B/F: INPP5B (121916105), 121936340; inositol polyphosphate 5-phosphatase INPP5E: INPP5E (121936915); synaptojanin: SYNJ1 (121924860), SYNJ2 (121937307).
* 1-Phosphatidyl-1D-myo-inositol 4-phosphate <=> 1-Phosphatidyl-1D-myo-inositol 3,4-bisphosphate. ATP + 1-Phosphatidyl-1D-myo-inositol 4-phosphate <=> ADP + 1-Phosphatidyl-1D-myo-inositol 3,4-bisphosphate (R05795, EC 2.7.1.154). Catalysed by phosphatidylinositol-4-phosphate 3-kinase: 121927575, PIK3C2B.
* 1-Phosphatidyl-1D-myo-inositol 3,4-bisphosphate <=> 1-Phosphatidyl-1D-myo-inositol 3-phosphate. 1-Phosphatidyl-1D-myo-inositol 3,4-bisphosphate + H2O <=> 1-Phosphatidyl-1D-myo-inositol 3-phosphate + Orthophosphate (R07299, EC 3.1.3.66). Catalysed by inositol polyphosphate-4-phosphatase: INPP4A, INPP4B.
* (GlcN)1 (Ino-P)1 <=> 6-(alpha-D-glucosaminyl)-1D-myo-inositol. G00144 + H2O <=> 6-(alpha-D-glucosaminyl)-1D-myo-inositol + Phosphatidate (R06623, EC 3.1.4.50). Catalysed by glycosylphosphatidylinositol phospholipase D: GPLD1 (121927761).
* (GlcN)1 (Ino(acyl)-P)1 (Man)4 (EtN)1 (P)1 <=> (GlcN)1 (Ino(acyl)-P)1 (Man)4 (EtN)2 (P)2. Phosphatidylethanolamine + G00140 <=> 1,2-Diacyl-sn-glycerol + G00141 (R05923, EC 2.7.-.-). Catalysed by GPI ethanolamine phosphate transferase 2/3 subunit F: PIGF, 121929391; GPI ethanolamine phosphate transferase 3 subunit O: PIGO.
* (GlcN)1 (Ino(acyl)-P)1 (Man)4 (EtN)2 (P)2 <=> (GlcN)1 (Ino(acyl)-P)1 (Man)4 (EtN)3 (P)3. Phosphatidylethanolamine + G00141 <=> 1,2-Diacyl-sn-glycerol + G00151 (R05924, EC 2.7.-.-). Catalysed by GPI ethanolamine phosphate transferase 2/3 subunit F: PIGF, 121929391; ethanolamine phosphate transferase 2 subunit G: PIGG.
* Menaquinone <=> Menaquinol. Menaquinone + H+ + NADH <=> Menaquinol + NAD+ (R02964, EC 1.6.5.2). Catalysed by NAD(P)H dehydrogenase (quinone): NQO1 (121914857).
* 2-Polyprenyl-6-methoxyphenol <=> 2-Polyprenyl-6-methoxy-1,4-benzoquinone. 2-Polyprenyl-6-methoxyphenol + Oxygen <=> 2-Polyprenyl-6-methoxy-1,4-benzoquinone + H2O (R08773, EC 1.14.13.-). Catalysed by 4-hydroxy-3-polyprenylbenzoate 5-hydroxylase / 2-methoxy-6-polyprenylphenol 4-hydroxylase: 121926931.
* 2-Polyprenyl-6-methoxy-1,4-benzoquinone <=> 2-Polyprenyl-3-methyl-6-methoxy-1,4-benzoquinone. 2-Polyprenyl-6-methoxy-1,4-benzoquinone + S-Adenosyl-L-methionine <=> 2-Polyprenyl-3-methyl-6-methoxy-1,4-benzoquinone + S-Adenosyl-L-homocysteine (R08774). Catalysed by 2-methoxy-6-polyprenyl-1,4-benzoquinol methylase: COQ5.
* 2-Polyprenyl-3-methyl-6-methoxy-1,4-benzoquinone <=> 2-Polyprenyl-3-methyl-5-hydroxy-6-methoxy-1,4-benzoquinone. 2-Polyprenyl-3-methyl-6-methoxy-1,4-benzoquinone + Reduced acceptor + Oxygen <=> 2-Polyprenyl-3-methyl-5-hydroxy-6-methoxy-1,4-benzoquinone + Acceptor + H2O (R08775, EC 1.14.13.-). Catalysed by 3-demethoxyubiquinol 3-hydroxylase: COQ7.
* UDP-glucose <=> D-Glucose 1-phosphate. UDP-glucose + H2O <=> UMP + D-Glucose 1-phosphate (R00287, EC 3.6.1.9). Catalysed by ectonucleotide pyrophosphatase/phosphodiesterase family member 1/3: ENPP1, ENPP3.
* Sucrose <=> D-Glucose + D-Fructose. Sucrose + H2O <=> D-Fructose + D-Glucose (R00801, EC 3.2.1.20). Catalysed by maltase-glucoamylase: SI; lysosomal alpha-glucosidase: 121914361, GAA (121922372); neutral alpha-glucosidase C: GANC (121917389).
* D-Glucose 1-phosphate <=> alpha-D-Glucose 1,6-bisphosphate. 3-Phospho-D-glyceroyl phosphate + D-Glucose 1-phosphate <=> 3-Phospho-D-glycerate + alpha-D-Glucose 1,6-bisphosphate (R01660, EC 2.7.1.106). Catalysed by glucose-1,6-bisphosphate synthase: PGM2L1 (121925475).
* alpha,alpha-Trehalose <=> D-Glucose. alpha,alpha-Trehalose + H2O <=> 2 D-Glucose (R00010, EC 3.2.1.28). Catalysed by alpha,alpha-trehalase: TREH (121935536).
* Cellobiose <=> D-Glucose. Cellobiose + H2O <=> 2 D-Glucose (R00306, EC 3.2.1.21). Catalysed by beta-glucosidase: 121915466; beta-glucosidase: LCTL.
* Cellodextrin <=> Cellobiose. Cellodextrin + (n-2) H2O <=> (n-2) D-Glucose + Cellobiose (R02887, EC 3.2.1.21). Catalysed by beta-glucosidase: 121915466; beta-glucosidase: LCTL.
* beta-D-Glucoside <=> D-Glucose. beta-D-Glucoside + H2O <=> D-Glucose + ROH (R03527, EC 3.2.1.21). Catalysed by beta-glucosidase: 121915466; beta-glucosidase: LCTL.
* UDP-glucuronate <=> D-Glucuronate. UDP-glucuronate + H2O <=> UDP + D-Glucuronate (R08615, EC 2.4.1.17). Catalysed by glucuronosyltransferase: 121921380, 121921383, 121921388, 121935791.
* D-Glucuronolactone <=> D-Glucarate. D-Glucuronolactone + NAD+ + 2 H2O <=> D-Glucarate + NADH + H+ (R02957, EC 1.2.1.3). Catalysed by aldehyde dehydrogenase (NAD+): ALDH2, ALDH3A2, ALDH16A1; aldehyde dehydrogenase family 9 member A1: 121929230; aldehyde dehydrogenase family 7 member A1: ALDH7A1.
* L-Arabitol <=> L-Arabinose. L-Arabitol + NAD+ <=> L-Arabinose + NADH + H+ (R01758, EC 1.1.1.21). Catalysed by aldehyde reductase: 121930486, 121930487, 121930488, 121930489.
* L-Arabitol <=> L-Arabinose. L-Arabitol + NADP+ <=> L-Arabinose + NADPH + H+ (R01759, EC 1.1.1.21). Catalysed by aldehyde reductase: 121930486, 121930487, 121930488, 121930489.
* (GlcNAc)3 (Man)3 (Asn)1 <=> (GlcNAc)3 (LFuc)1 (Man)3 (Asn)1. GDP-L-fucose + G00014 <=> GDP + G10770 (R09319, EC 2.4.1.68). Catalysed by glycoprotein 6-alpha-L-fucosyltransferase: FUT8.
* (Gal)1 (GlcNAc)3 (LFuc)1 (Man)3 (Asn)1 <=> (Gal)1 (GlcNAc)2 (LFuc)1 (Man)3 (Asn)1. G13057 + H2O <=> N-Acetyl-D-glucosamine + G13058 (R09323, EC 3.2.1.52). Catalysed by hexosaminidase: HEXD (121920867), 121937493.
* Indole-3-acetaldehyde <=> Indole-3-acetate. Indole-3-acetaldehyde + NAD+ + H2O <=> Indole-3-acetate + NADH + H+ (R02678, EC 1.2.1.3). Catalysed by aldehyde dehydrogenase (NAD+): ALDH2, ALDH3A2, ALDH16A1; aldehyde dehydrogenase family 9 member A1: 121929230; aldehyde dehydrogenase family 7 member A1: ALDH7A1.

The pathway described above: Metabolic pathways - Sceloporus undulatus (fence lizard)
KEGG pathway sund01100
